Fructose and mannose metabolism in Ligilactobacillus salivarius
Subsystem of Lactobacillus salivarius strain gul2 (Tjmoutinho/Lactobacillus), a genome-scale metabolic model of Ligilactobacillus salivarius. It holds 10 reactions and 12 genes.
The model file names no subsystems; reactions are grouped by the subsystem or pathway that their identifiers have in BiGG, VMH, KEGG or MetaCyc, so a group may be only a fragment of its pathway.

reaction | equation | compartment | EC | gene rule | PMID
rxn03886_c: D-sorbitol-6-phosphate:NAD 2-oxidoreductase | NAD + Sorbitol 6-phosphate <-> NADH + H+ + D-fructose-6-phosphate | cytosol | 1.1.1.140 | 1624__SBML_DOT8SBML_DOT__peg_._1501 or 1624__SBML_DOT8SBML_DOT__peg_._1501 | -
rxn02262_c: ATP:6-deoxy-L-galactose 1-phosphotransferase | ATP + L-Fucose <-> ADP + H+ + L-Fucose 1-phosphate | cytosol | 2.7.1.52 | 1624__SBML_DOT8SBML_DOT__peg_._1763 | -
rxn00627_c: ATP:D-fructose 1-phosphotransferase | ATP + D-Fructose <-> ADP + H+ + D-fructose-1-phosphate | cytosol | 2.7.1.3 | 1624__SBML_DOT8SBML_DOT__peg_._1008 | -
rxn01492_c: ATP:D-fructose-1-phosphate 6-phosphotransferase | ATP + D-fructose-1-phosphate <-> ADP + H+ + D-fructose-1,6-bisphosphate | cytosol | 2.7.1.56 | 1624__SBML_DOT8SBML_DOT__peg_._1763 or 1624__SBML_DOT8SBML_DOT__peg_._1936 | -
rxn01870_c: D-Fructose 1-phosphate D-glyceraldehyde-3-phosphate-lyase | D-fructose-1-phosphate <-> Glycerone-phosphate + D-Glyceraldehyde | cytosol | 4.1.2.13 | 1624__SBML_DOT8SBML_DOT__peg_._1962 | -
rxn01621_c: L-Rhamnulose-1-phosphate lactaldehyde-lyase | L-Rhamnulose 1-phosphate <-> Glycerone-phosphate + L-Lactaldehyde | cytosol | 4.1.2.19 | 1624__SBML_DOT8SBML_DOT__peg_._1329 or (1624__SBML_DOT8SBML_DOT__peg_._1202 or 1624__SBML_DOT8SBML_DOT__peg_._976) | -
rxn00780_c: ATP:D-glyceraldehyde 3-phosphotransferase | ATP + D-Glyceraldehyde <-> ADP + H+ + Glyceraldehyde3-phosphate | cytosol | 2.7.1.28 | 1624__SBML_DOT8SBML_DOT__peg_._1167 | -
rxn01761_c: L-Rhamnose ketol-isomerase | L-Rhamnose <-> L-Rhamnulose | cytosol | 5.3.1.14 | 1624__SBML_DOT8SBML_DOT__peg_._1328 or 1624__SBML_DOT8SBML_DOT__peg_._1328 | -
rxn02161_c: ATP:L-rhamnulose 1-phosphotransferase | ATP + L-Rhamnulose <-> ADP + H+ + L-Rhamnulose 1-phosphate | cytosol | 2.7.1.5 | 1624__SBML_DOT8SBML_DOT__peg_._1326 | -
rxn01329_c: D-Mannose 6-phosphate 1,6-phosphomutase | D-mannose-6-phosphate <-> D-Mannose1-phosphate | cytosol | 5.4.2.8 | 1624__SBML_DOT8SBML_DOT__peg_._670 | -